One subsystem of Path2Models BMID000000141134, a genome-scale metabolic model of Clostridium cellulovorans (strain ATCC 35296 / DSM 3052 / OCM 3 / 743B): 1 reaction and 1 gene.
The model assigns no subsystems; reactions are grouped by the KEGG pathway of their KEGG reaction, so a group may be only a fragment of its pathway. Arrows are two-way because the pipeline did not curate directions.

1. delta2-isopentenyl-diphosphate:tRNA isopentenyltransferase, EC 2.5.1.75, 2.5.1.8
   Dimethylallyl diphosphate + polynucleotide ⇌ diphosphate(3-) + tRNA containing 6-isopentenyladenosine  (intracellular)
   Genes: Clocel_2034
   KEGG R01122

Subsystem: Zeatin biosynthesis